Organism: actinobacillus succinogenes 130Z
Category: Metabolite Pathway / Metabolic
Propagated by homology from SMP0002063

Description
Fructosamines are compounds that result from glycation reactions between a sugar and a primary amine, followed by isomerization via the Amadori rearrangement. In fructoselysine degradation, fructoselysine firstly converts to 1-[(5-Amino-5-carboxypentyl)amino]-1-deoxyfructose by protein frlC, and then 1-[(5-Amino-5-carboxypentyl)amino]-1-deoxyfructose is transformed to fructoselysine-6-phosphate by fructoselysine kinase which is powered by ATP. Fructoselysine-6-phosphate finally degrades to β-D-Glucose 6-phosphate and L-lysine by fructoselysine 6-phosphate deglycase.

Pathway: Fructoselysine and Psicoselysine Degradation (SMP0645721)